Riboflavin metabolism in Ornithinibacillus contaminans
Subsystem of 694055.4 (emmamglass/ProbioticsAndWomensHealth), a genome-scale metabolic model of Ornithinibacillus contaminans. It holds 7 reactions and 13 genes.
The model file names no subsystems; reactions are grouped by the subsystem or pathway that their identifiers have in BiGG, VMH, KEGG or MetaCyc, so a group may be only a fragment of its pathway.
Identifiers like vir:X953_05425 are KEGG genes, often of other species, which seem to stand in for this genome's matching genes.

- 5-Amino-6--5-phosphoribitylaminouracil + H2O → 4--1-D-Ribitylamino-5-aminouracil + Phosphate in the cytosol. 5-amino-6-(5-phosphoribitylamino)uracil phosphatase (EC 3.1.3.-, 3.1.3.104), encoded by vir:X953_05425 or tpar:AV541_00415 or mrb:Mrub_2941 or bvm:B9C48_02150 or bpu:BPUM_1037 or erm:EYR00_04730 or ocn:CUC15_14390 or baci:B1NLA3E_04620.
- 3 H2O + GTP → 2,5-Diamino-6-(5'-phosphoribosylamino)-4-pyrimidineone + PPi + Formate + 3 H+ in the cytosol. GTP 7,8-8,9-dihydrolase (diphosphate-forming) (EC 3.5.4.25), encoded by ocn:CUC15_01850 or arn:CGK93_10245.
- H2O + H+ + 2,5-Diamino-6-(5'-phosphoribosylamino)-4-pyrimidineone → 5-Amino-6--5-phosphoribosylaminouracil + NH3 in the cytosol. 2,5-Diamino-6-hydroxy-4-(5-phosphoribosylamino)-pyrimidine 2-aminohydrolase (EC 3.5.4.26), encoded by gst:HW35_12835.
- NADP + 5-Amino-6--5-phosphoribitylaminouracil ⇌ NADPH + H+ + 5-Amino-6--5-phosphoribosylaminouracil in the cytosol. 5-Amino-6-(5-Phosphoribitylamino)Uracil:Nadp+ 1'-Oxidoreductase (EC 1.1.1.193), encoded by gst:HW35_12835.
- Riboflavin + ATP ⇌ FMN + ADP in the cytosol. ATP:riboflavin 5'-phosphotransferase (EC 2.7.1.26), encoded by sbr:SY1_23010 or vne:CFK40_12055.
- ATP + FMN → FAD + PPi in the cytosol. ATP:FMN adenylyltransferase (EC 2.7.7.2), encoded by sbr:SY1_23010 or vne:CFK40_12055.
- H2O + FMN → Phosphate + H+ + Riboflavin in the cytosol. Fmn Hydrolase (EC 3.1.3.-, 3.1.3.102, 3.1.3.2), encoded by tpar:AV541_00415 or mrb:Mrub_2941 or erm:EYR00_04730.